A KEGG organism pathway
Organism: Rickettsia asiatica (Prokaryotes > Bacteria > Alphaproteobacteria > Rickettsia) (part 3 of 3)
The steps and any description are KEGG's general ones. This genome's genes are matched to them by orthology.

## Further reactions
- 2-Oxoadipate <=> Glutaryl-CoA. 2-Oxoadipate + CoA + NAD+ <=> Glutaryl-CoA + CO2 + NADH + H+ (R01933, EC 1.2.1.-). Catalysed by dihydrolipoyl dehydrogenase: RAS_05020, RAS_13730; 2-oxoglutarate dehydrogenase E2 component (dihydrolipoamide succinyltransferase): sucB.
- Malonyl-[acyl-carrier protein] + Hexadecanoyl-[acp] <=> 3-Oxostearoyl-[acp]. Hexadecanoyl-[acp] + Malonyl-[acyl-carrier protein] <=> 3-Oxostearoyl-[acp] + Acyl-carrier protein + CO2 (R07762, EC 2.3.1.179). Catalysed by 3-oxoacyl-[acyl-carrier-protein] synthase II: RAS_13230.
- 3-Oxostearoyl-[acp] <=> (3R)-3-Hydroxyoctadecanoyl-[acyl-carrier protein]. 3-Oxostearoyl-[acp] + NADPH + H+ <=> (3R)-3-Hydroxyoctadecanoyl-[acyl-carrier protein] + NADP+ (R07763, EC 1.1.1.100). Catalysed by 3-oxoacyl-[acyl-carrier protein] reductase: fabG.
- (3R)-3-Hydroxyoctadecanoyl-[acyl-carrier protein] <=> (2E)-Octadecenoyl-[acp]. (3R)-3-Hydroxyoctadecanoyl-[acyl-carrier protein] <=> (2E)-Octadecenoyl-[acp] + H2O (R07764, EC 2.3.1.-, 4.2.1.-). Catalysed by 3-hydroxyacyl-[acyl-carrier-protein] dehydratase: fabZ.
- (2E)-Octadecenoyl-[acp] <=> Octadecanoyl-[acyl-carrier protein]. (2E)-Octadecenoyl-[acp] + NADH + H+ <=> Octadecanoyl-[acyl-carrier protein] + NAD+ (R07765, EC 1.3.1.9). Catalysed by enoyl-[acyl-carrier protein] reductase I: fabI.
- CoA <=> Acyl-carrier protein. CoA + Apo-[acyl-carrier protein] <=> Adenosine 3',5'-bisphosphate + Acyl-carrier protein (R01625, EC 2.7.8.7). Catalysed by holo-[acyl-carrier protein] synthase: acpS (RAS_09990).
- Poly-beta-hydroxybutyrate <=> (R)-3-((R)-3-Hydroxybutanoyloxy)butanoate. Poly-beta-hydroxybutyrate + H2O <=> Poly[(R)-3-hydroxybutanoate]x + (R)-3-((R)-3-Hydroxybutanoyloxy)butanoate (R05118, EC 3.1.1.75). Catalysed by poly(3-hydroxybutyrate) depolymerase: RAS_11750.
- 2-Oxoglutarate <=> L-Glutamate. L-Glutamate + NAD+ + H2O <=> 2-Oxoglutarate + Ammonia + NADH + H+ (R00243, EC 1.4.1.2). Catalysed by glutamate dehydrogenase: RAS_13090.
- (4R)-4-Hydroxy-2-oxoglutarate <=> L-erythro-4-Hydroxyglutamate. L-erythro-4-Hydroxyglutamate + 2-Oxoglutarate <=> (4R)-4-Hydroxy-2-oxoglutarate + L-Glutamate (R05052, EC 2.6.1.1). Catalysed by aspartate aminotransferase: aatA.
- Glycine <=> L-Threonine. L-Threonine <=> Glycine + Acetaldehyde (R00751, EC 4.1.2.48). Catalysed by threonine aldolase: RAS_p120, RAS_p130.
- alpha-D-Ribose 1,2-cyclic phosphate 5-phosphate <=> D-Ribose 1,5-bisphosphate. alpha-D-Ribose 1,2-cyclic phosphate 5-phosphate + H2O <=> D-Ribose 1,5-bisphosphate (R10205, EC 3.1.4.55). Catalysed by phosphoribosyl 1,2-cyclic phosphate phosphodiesterase: RAS_14900.
- Pyruvate <=> Acetyl-CoA. Pyruvate + CoA + NAD+ <=> Acetyl-CoA + CO2 + NADH + H+ (R00209, EC 1.2.1.104). Catalysed by pyruvate dehydrogenase E1 component subunit alpha: pdhA (RAS_04140); pyruvate dehydrogenase E1 component subunit beta: pdhB (RAS_04150); dihydrolipoyl dehydrogenase: RAS_05020, RAS_13730; pyruvate dehydrogenase E2 component (dihydrolipoyllysine-residue acetyltransferase): pdhC (RAS_05380).
- L-Cysteate <=> 3-Sulfopyruvate. L-Cysteate + 2-Oxoglutarate <=> 3-Sulfopyruvate + L-Glutamate (R02433, EC 2.6.1.1). Catalysed by aspartate aminotransferase: aatA.
- D-Alanine <=> D-Alanyl-D-alanine. ATP + 2 D-Alanine <=> ADP + Orthophosphate + D-Alanyl-D-alanine (R01150, EC 6.3.2.4). Catalysed by D-alanine-D-alanine ligase: ddl (RAS_04000).
- 3-Sulfinylpyruvate <=> 3-Sulfino-L-alanine. 3-Sulfino-L-alanine + 2-Oxoglutarate <=> 3-Sulfinylpyruvate + L-Glutamate (R02619, EC 2.6.1.1). Catalysed by aspartate aminotransferase: aatA.
- L-Cysteine + [Enzyme]-cysteine <=> [Enzyme]-S-sulfanylcysteine. [Enzyme]-cysteine + L-Cysteine <=> [Enzyme]-S-sulfanylcysteine + L-Alanine (R07460, EC 2.8.1.7). Catalysed by cysteine desulfurase: RAS_04540, iscS (RAS_04550).
- Mercaptopyruvate <=> L-Cysteine. L-Cysteine + 2-Oxoglutarate <=> Mercaptopyruvate + Glutamate (R00896, EC 2.6.1.1). Catalysed by aspartate aminotransferase: aatA.
- 2-Oxoglutarate <=> Succinyl-CoA. 2-Oxoglutarate + CoA + NAD+ <=> Succinyl-CoA + CO2 + NADH + H+ (R08549, EC 1.2.1.105). Catalysed by 2-oxoglutarate dehydrogenase E1 component: sucA; dihydrolipoyl dehydrogenase: RAS_05020, RAS_13730; 2-oxoglutarate dehydrogenase E2 component (dihydrolipoamide succinyltransferase): sucB.
- Phosphatidylcholine <=> Phosphatidate. Phosphatidylcholine + H2O <=> Phosphatidate + Choline (R01310, EC 3.1.4.4). Catalysed by phospholipase D: pld (RAS_14110).
- Mandelonitrile <=> Prunasin. Prunasin + H2O <=> Mandelonitrile + D-Glucose (R02558, EC 3.2.1.21). Catalysed by beta-glucosidase: RAS_12290.
- Prunasin <=> Amygdalin. Prunasin + D-Glucose <=> Amygdalin + H2O (R02985, EC 3.2.1.21). Catalysed by beta-glucosidase: RAS_12290.
- Quercetin <=> Isoquercitrin. Isoquercitrin + H2O <=> Quercetin + beta-D-Glucose (R13065, EC 3.2.1.21). Catalysed by beta-glucosidase: RAS_12290.
- Itaconate <=> Itaconyl-CoA. ATP + Itaconate + CoA <=> ADP + Orthophosphate + Itaconyl-CoA (R02404, EC 6.2.1.5). Catalysed by succinyl-CoA synthetase alpha subunit: sucD; succinyl-CoA synthetase beta subunit: sucC.
- Guanosine 3'-diphosphate 5'-triphosphate <=> Guanosine 3',5'-bis(diphosphate). Guanosine 3'-diphosphate 5'-triphosphate + H2O <=> Guanosine 3',5'-bis(diphosphate) + Orthophosphate (R03409, EC 3.6.1.11, 3.6.1.40). Catalysed by exopolyphosphatase / guanosine-5'-triphosphate,3'-diphosphate pyrophosphatase: RAS_08920.
- dGTP <=> Deoxyguanosine. dGTP + H2O <=> Deoxyguanosine + Triphosphate (R01856, EC 3.1.5.1). Catalysed by dGTPase: RAS_01610.
- Folinic acid <=> 5,10-Methenyltetrahydrofolate. ATP + Folinic acid + H+ <=> ADP + Orthophosphate + 5,10-Methenyltetrahydrofolate (R02301, EC 6.3.3.2). Catalysed by 5-formyltetrahydrofolate cyclo-ligase: RAS_05030.
- Tetrahydrofolate <=> 10-Formyltetrahydrofolate. L-Methionyl-tRNA + 10-Formyltetrahydrofolate <=> Tetrahydrofolate + N-Formylmethionyl-tRNA (R03940, EC 2.1.2.9). Catalysed by methionyl-tRNA formyltransferase: fmt (RAS_03430).
- Adenosine <=> Adenine. Adenosine + Orthophosphate <=> Adenine + alpha-D-Ribose 1-phosphate (R01561, EC 2.4.2.1). Catalysed by purine-nucleoside/S-methyl-5'-thioadenosine phosphorylase / adenosine deaminase: RAS_05740.
- dADP <=> dAMP. ATP + dAMP <=> ADP + dADP (R01547, EC 2.7.4.3). Catalysed by adenylate kinase: adk.
- Dimethylallyl diphosphate <=> tRNA containing 6-isopentenyladenosine. Dimethylallyl diphosphate + tRNA adenine <=> Diphosphate + tRNA containing 6-isopentenyladenosine (R01122, EC 2.5.1.75). Catalysed by tRNA dimethylallyltransferase: miaA (RAS_05880).
- CTP <=> CMP. CTP + H2O <=> CMP + Diphosphate (R00515, EC 3.6.1.-). Catalysed by nucleoside triphosphate pyrophosphatase: RAS_14060.
- CDP <=> CMP. ATP + CMP <=> ADP + CDP (R00512, EC 2.7.4.25). Catalysed by CMP/dCMP kinase: cmk (RAS_04740).
- dCTP <=> dUTP. dCTP + H2O <=> dUTP + Ammonia (R02325, EC 3.5.4.13). Catalysed by dCTP deaminase: dcd (RAS_01560).
- dUDP <=> dUMP. ATP + dUMP <=> ADP + dUDP (R02098, EC 2.7.4.9). Catalysed by dTMP kinase: tmk.
- L-Serine <=> 5,10-Methylenetetrahydromethanopterin. L-Serine + 5,6,7,8-Tetrahydromethanopterin <=> 5,10-Methylenetetrahydromethanopterin + Glycine + H2O (R09099, EC 2.1.2.1). Catalysed by glycine hydroxymethyltransferase: glyA.
- Chitin <=> N-Acetyl-D-glucosamine. Chitin + H2O <=> N-Acetyl-D-glucosamine + Chitin (R01206, EC 3.2.1.14). Catalysed by chitinase: RAS_10800.
- Chitin <=> Chitobiose. Chitin + H2O <=> Chitobiose + Chitin (R02334, EC 3.2.1.14). Catalysed by chitinase: RAS_10800.
- Uroporphyrinogen I <=> Coproporphyrinogen I. Uroporphyrinogen I <=> Coproporphyrinogen I + 4 CO2 (R04972, EC 4.1.1.37). Catalysed by uroporphyrinogen decarboxylase: hemE.
- Heme <=> Heme O. Heme + H2O + trans,trans-Farnesyl diphosphate <=> Heme O + Diphosphate (R07411, EC 2.5.1.141). Catalysed by heme o synthase: ctaB (RAS_08020).
- Heme O <=> Heme A. Heme O + H2O + 2 Acceptor <=> Heme A + 2 Reduced acceptor (R07412, EC 1.17.99.9). Catalysed by heme a synthase: ctaA (RAS_04100).
- UMP <=> UTP. UTP + H2O <=> UMP + Diphosphate (R00662, EC 3.6.1.-). Catalysed by nucleoside triphosphate pyrophosphatase: RAS_14060.
- Thiamin diphosphate <=> Thiamin triphosphate. Thiamin diphosphate + ADP <=> Thiamin triphosphate + AMP (R11319, EC 2.7.4.3). Catalysed by adenylate kinase: adk.
- Inositol 1-phosphate <=> myo-Inositol. Inositol 1-phosphate + H2O <=> myo-Inositol + Orthophosphate (R01185, EC 3.1.3.25). Catalysed by myo-inositol-1(or 4)-monophosphatase: RAS_03890.
- 2-Polyprenyl-6-methoxyphenol <=> 2-Polyprenyl-6-methoxy-1,4-benzoquinone. 2-Polyprenyl-6-methoxyphenol + Oxygen <=> 2-Polyprenyl-6-methoxy-1,4-benzoquinone + H2O (R08773, EC 1.14.13.-). Catalysed by 2-octaprenyl-6-methoxyphenol hydroxylase: RAS_09630.
- 2-Polyprenyl-6-methoxy-1,4-benzoquinone <=> 2-Polyprenyl-3-methyl-6-methoxy-1,4-benzoquinone. 2-Polyprenyl-6-methoxy-1,4-benzoquinone + S-Adenosyl-L-methionine <=> 2-Polyprenyl-3-methyl-6-methoxy-1,4-benzoquinone + S-Adenosyl-L-homocysteine (R08774). Catalysed by demethylmenaquinone methyltransferase / 2-methoxy-6-polyprenyl-1,4-benzoquinol methylase: ubiE.
- 2-Polyprenyl-3-methyl-6-methoxy-1,4-benzoquinone <=> 2-Polyprenyl-3-methyl-5-hydroxy-6-methoxy-1,4-benzoquinone. 2-Polyprenyl-3-methyl-6-methoxy-1,4-benzoquinone + Reduced acceptor + Oxygen <=> 2-Polyprenyl-3-methyl-5-hydroxy-6-methoxy-1,4-benzoquinone + Acceptor + H2O (R08775, EC 1.14.13.-). Catalysed by 3-demethoxyubiquinol 3-hydroxylase: RAS_03050.
- Links Ubiquinol and Ubiquinone. 2 Ubiquinol + Oxygen + 4 H+ <=> 2 Ubiquinone + 2 H2O + 4 H+ (R11325, EC 7.1.1.7). Catalysed by cytochrome bd ubiquinol oxidase subunit I: RAS_03580; cytochrome bd ubiquinol oxidase subunit II: RAS_03590, ubiquinol.
- meso-2,6-Diaminoheptanedioate <=> UDP-N-acetylmuramoyl-L-alanyl-gamma-D-glutamyl-meso-2,6-diaminopimelate. ATP + UDP-N-acetylmuramoyl-L-alanyl-D-glutamate + meso-2,6-Diaminoheptanedioate <=> ADP + Orthophosphate + UDP-N-acetylmuramoyl-L-alanyl-gamma-D-glutamyl-meso-2,6-diaminopimelate (R02788, EC 6.3.2.13). Catalysed by UDP-N-acetylmuramoyl-L-alanyl-D-glutamate--2,6-diaminopimelate ligase: murE (RAS_10320).
- UDP-N-acetylmuramoyl-L-alanyl-gamma-D-glutamyl-meso-2,6-diaminopimelate <=> UDP-N-acetylmuramoyl-L-alanyl-D-glutamyl-6-carboxy-L-lysyl-D-alanyl-D-alanine. ATP + UDP-N-acetylmuramoyl-L-alanyl-gamma-D-glutamyl-meso-2,6-diaminopimelate + D-Alanyl-D-alanine <=> ADP + Orthophosphate + UDP-N-acetylmuramoyl-L-alanyl-D-glutamyl-6-carboxy-L-lysyl-D-alanyl-D-alanine (R04617, EC 6.3.2.10). Catalysed by UDP-N-acetylmuramoyl-tripeptide--D-alanyl-D-alanine ligase: murF (RAS_10290).
- UDP-N-acetylmuramoyl-L-alanyl-D-glutamyl-6-carboxy-L-lysyl-D-alanyl-D-alanine <=> Undecaprenyl-diphospho-N-acetylmuramoyl-L-alanyl-D-glutamyl-meso-2,6-diaminopimeloyl-D-alanyl-D-alanine. UDP-N-acetylmuramoyl-L-alanyl-D-glutamyl-6-carboxy-L-lysyl-D-alanyl-D-alanine + di-trans,poly-cis-Undecaprenyl phosphate <=> UMP + Undecaprenyl-diphospho-N-acetylmuramoyl-L-alanyl-D-glutamyl-meso-2,6-diaminopimeloyl-D-alanyl-D-alanine (R05630, EC 2.7.8.13). Catalysed by phospho-N-acetylmuramoyl-pentapeptide-transferase: mraY (RAS_10280).
- Undecaprenyl-diphospho-N-acetylmuramoyl-L-alanyl-D-glutamyl-meso-2,6-diaminopimeloyl-D-alanyl-D-alanine <=> Undecaprenyl-diphospho-N-acetylmuramoyl-(N-acetylglucosamine)-L-alanyl-D-glutamyl-meso-2,6-diaminopimeloyl-D-alanyl-D-alanine. Undecaprenyl-diphospho-N-acetylmuramoyl-L-alanyl-D-glutamyl-meso-2,6-diaminopimeloyl-D-alanyl-D-alanine + UDP-N-acetyl-alpha-D-glucosamine <=> Undecaprenyl-diphospho-N-acetylmuramoyl-(N-acetylglucosamine)-L-alanyl-D-glutamyl-meso-2,6-diaminopimeloyl-D-alanyl-D-alanine + UDP (R05032, EC 2.4.1.227). Catalysed by UDP-N-acetylglucosamine--N-acetylmuramyl-(pentapeptide) pyrophosphoryl-undecaprenol N-acetylglucosamine transferase: murG (RAS_06940).
- Cellobiose <=> D-Glucose. Cellobiose + H2O <=> 2 D-Glucose (R00306, EC 3.2.1.21). Catalysed by beta-glucosidase: RAS_12290.
- Cellodextrin <=> Cellobiose. Cellodextrin + (n-2) H2O <=> (n-2) D-Glucose + Cellobiose (R02887, EC 3.2.1.21). Catalysed by beta-glucosidase: RAS_12290.
- beta-D-Glucoside <=> D-Glucose. beta-D-Glucoside + H2O <=> D-Glucose + ROH (R03527, EC 3.2.1.21). Catalysed by beta-glucosidase: RAS_12290.
- NAD+ <=> NADP+. ATP + NAD+ <=> ADP + NADP+ (R00104, EC 2.7.1.23). Catalysed by NAD+ kinase: nadK (RAS_06480).
- NAD+ <=> NADP+. NADPH + NAD+ + H+ <=> NADP+ + NADH + H+ (R13176, EC 7.1.1.1). Catalysed by proton-translocating NAD(P)+ transhydrogenase subunit alpha: pntAB (RAS_14790), pntAA (RAS_14800); proton-translocating NAD(P)+ transhydrogenase subunit beta: RAS_01480.
- dGDP <=> dGMP. ATP + dGMP <=> ADP + dGDP (R02090, EC 2.7.4.8). Catalysed by guanylate kinase: gmk.
- dCDP <=> dCMP. ATP + dCMP <=> ADP + dCDP (R01665, EC 2.7.4.25). Catalysed by CMP/dCMP kinase: cmk.
- L-Alanine <=> D-Alanine (R00401, EC 5.1.1.1). Catalysed by alanine racemase: alr (RAS_01190).
- dTTP <=> dTMP. dTTP + H2O <=> dTMP + Diphosphate (R11323, EC 3.6.1.-). Catalysed by nucleoside triphosphate pyrophosphatase: RAS_14060.
- Biotin <=> Biotinyl-5'-AMP. ATP + Biotin <=> Diphosphate + Biotinyl-5'-AMP (R01074, EC 6.3.4.15). Catalysed by BirA family transcriptional regulator, biotin operon repressor / biotin---[acetyl-CoA-carboxylase] ligase: RAS_05570.
- Biotinyl-5'-AMP <=> Holo-[carboxylase]. Biotinyl-5'-AMP + Apo-[carboxylase] <=> AMP + Holo-[carboxylase] (R05145, EC 6.3.4.15). Catalysed by BirA family transcriptional regulator, biotin operon repressor / biotin---[acetyl-CoA-carboxylase] ligase: RAS_05570.
- Naringenin <=> Naringenin 7-O-beta-D-glucoside. Naringenin 7-O-beta-D-glucoside + H2O <=> Naringenin + beta-D-Glucose (R13081, EC 3.2.1.21). Catalysed by beta-glucosidase: RAS_12290.
- (S)-4-Hydroxymandelonitrile <=> Dhurrin. Dhurrin + H2O <=> (S)-4-Hydroxymandelonitrile + beta-D-Glucose (R10035, EC 3.2.1.21). Catalysed by beta-glucosidase: RAS_12290.
- Reduced FMN <=> Prenylated FMNH2. Dimethylallyl phosphate + Reduced FMN <=> Prenylated FMNH2 + Orthophosphate (R11225, EC 2.5.1.129). Catalysed by flavin prenyltransferase: ubiX.
- Propanoate <=> Propanoyl phosphate. ATP + Propanoate <=> ADP + Propanoyl phosphate (R01353, EC 2.7.2.1). Catalysed by acetate kinase: ackA.
- myo-Inositol 4-phosphate <=> myo-Inositol. myo-Inositol 4-phosphate + H2O <=> myo-Inositol + Orthophosphate (R01186, EC 3.1.3.25). Catalysed by myo-inositol-1(or 4)-monophosphatase: RAS_03890.
- 3'-Phosphoadenylyl sulfate <=> Adenylyl sulfate. 3'-Phosphoadenylyl sulfate + H2O <=> Adenylyl sulfate + Orthophosphate (R00508, EC 3.1.3.7). Catalysed by 3'(2'), 5'-bisphosphate nucleotidase: RAS_08810.
- sn-Glycerol 3-phosphate <=> Glycerone phosphate. sn-Glycerol 3-phosphate + NAD+ <=> Glycerone phosphate + NADH + H+ (R00842, EC 1.1.1.94). Catalysed by glycerol-3-phosphate dehydrogenase (NAD(P)+): gpsA (RAS_06460).
- sn-Glycerol 3-phosphate <=> Glycerone phosphate. sn-Glycerol 3-phosphate + NADP+ <=> Glycerone phosphate + NADPH + H+ (R00844, EC 1.1.1.94). Catalysed by glycerol-3-phosphate dehydrogenase (NAD(P)+): gpsA.
- Phosphatidylethanolamine <=> Phosphatidate. Phosphatidylethanolamine + H2O <=> Ethanolamine + Phosphatidate (R02051, EC 3.1.4.4). Catalysed by phospholipase D: pld.
- CDP-diacylglycerol <=> Phosphatidylglycerophosphate. CDP-diacylglycerol + sn-Glycerol 3-phosphate <=> CMP + Phosphatidylglycerophosphate (R01801, EC 2.7.8.5). Catalysed by CDP-diacylglycerol---glycerol-3-phosphate 3-phosphatidyltransferase: pgsA (RAS_02090).
- Phosphatidylglycerophosphate <=> Phosphatidylglycerol. Phosphatidylglycerophosphate + H2O <=> Phosphatidylglycerol + Orthophosphate (R02029, EC 3.1.3.27). Catalysed by phosphatidylglycerophosphatase A: RAS_12610.
- Cys-Gly <=> Glycine + L-Cysteine. Cys-Gly + H2O <=> L-Cysteine + Glycine (R00899, EC 3.4.11.1). Catalysed by leucyl aminopeptidase: pepA (RAS_02430).
- Glutathione <=> R-S-Glutathione. RX + Glutathione <=> Halide + R-S-Glutathione (R03522, EC 2.5.1.18). Catalysed by glutathione S-transferase: RAS_05650.
- R-S-Cysteinylglycine <=> S-Substituted L-cysteine. R-S-Cysteinylglycine + H2O <=> S-Substituted L-cysteine + Glycine (R04951, EC 3.4.11.1). Catalysed by leucyl aminopeptidase: pepA.
- ITP <=> IDP. ATP + IDP <=> ADP + ITP (R00722, EC 2.7.4.6). Catalysed by nucleoside-diphosphate kinase: ndk.
- Acyl-[acyl-carrier protein] <=> trans-2,3-Dehydroacyl-[acyl-carrier protein]. Acyl-[acyl-carrier protein] + NADP+ <=> trans-2,3-Dehydroacyl-[acyl-carrier protein] + NADPH + H+ (R01404, EC 1.3.1.10). Catalysed by enoyl-[acyl-carrier protein] reductase I: fabI.
- 3-Oxoacyl-[acyl-carrier protein] <=> (3R)-3-Hydroxyacyl-[acyl-carrier protein]. (3R)-3-Hydroxyacyl-[acyl-carrier protein] + NADP+ <=> 3-Oxoacyl-[acyl-carrier protein] + NADPH + H+ (R02767, EC 1.1.1.100). Catalysed by 3-oxoacyl-[acyl-carrier protein] reductase: fabG.
- (3R)-3-Hydroxyacyl-[acyl-carrier protein] <=> trans-2,3-Dehydroacyl-[acyl-carrier protein]. (3R)-3-Hydroxyacyl-[acyl-carrier protein] <=> trans-2,3-Dehydroacyl-[acyl-carrier protein] + H2O (R10208, EC 4.2.1.59). Catalysed by 3-hydroxyacyl-[acyl-carrier-protein] dehydratase: fabZ.
- UDP-N-acetylmuramoyl-L-alanine <=> UDP-N-acetylmuramoyl-L-alanyl-D-glutamate. ATP + UDP-N-acetylmuramoyl-L-alanine + D-Glutamate <=> ADP + Orthophosphate + UDP-N-acetylmuramoyl-L-alanyl-D-glutamate (R02783, EC 6.3.2.9). Catalysed by UDP-N-acetylmuramoylalanine--D-glutamate ligase: murD (RAS_06960).
- UDP-N-acetylmuramoyl-L-alanyl-gamma-D-glutamyl-L-lysine <=> UDPMurNAc(oyl-L-Ala-D-gamma-Glu-L-Lys-D-Ala-D-Ala). ATP + UDP-N-acetylmuramoyl-L-alanyl-gamma-D-glutamyl-L-lysine + D-Alanyl-D-alanine <=> ADP + Orthophosphate + UDPMurNAc(oyl-L-Ala-D-gamma-Glu-L-Lys-D-Ala-D-Ala) (R04573, EC 6.3.2.10). Catalysed by UDP-N-acetylmuramoyl-tripeptide--D-alanyl-D-alanine ligase: murF.
- UDPMurNAc(oyl-L-Ala-D-gamma-Glu-L-Lys-D-Ala-D-Ala) <=> MurAc(oyl-L-Ala-D-gamma-Glu-L-Lys-D-Ala-D-Ala)-diphospho-undecaprenol. UDPMurNAc(oyl-L-Ala-D-gamma-Glu-L-Lys-D-Ala-D-Ala) + di-trans,poly-cis-Undecaprenyl phosphate <=> UMP + MurAc(oyl-L-Ala-D-gamma-Glu-L-Lys-D-Ala-D-Ala)-diphospho-undecaprenol (R05629, EC 2.7.8.13). Catalysed by phospho-N-acetylmuramoyl-pentapeptide-transferase: mraY.
- MurAc(oyl-L-Ala-D-gamma-Glu-L-Lys-D-Ala-D-Ala)-diphospho-undecaprenol <=> Undecaprenyl-diphospho-N-acetylmuramoyl-(N-acetylglucosamine)-L-alanyl-gamma-D-glutamyl-L-lysyl-D-alanyl-D-alanine. MurAc(oyl-L-Ala-D-gamma-Glu-L-Lys-D-Ala-D-Ala)-diphospho-undecaprenol + UDP-N-acetyl-alpha-D-glucosamine <=> Undecaprenyl-diphospho-N-acetylmuramoyl-(N-acetylglucosamine)-L-alanyl-gamma-D-glutamyl-L-lysyl-D-alanyl-D-alanine + UDP (R05662, EC 2.4.1.227). Catalysed by UDP-N-acetylglucosamine--N-acetylmuramyl-(pentapeptide) pyrophosphoryl-undecaprenol N-acetylglucosamine transferase: murG.
- UDP-N-acetylmuramoyl-L-alanine <=> UDP-N-acetylmuramate. ATP + UDP-N-acetylmuramate + L-Alanine <=> ADP + Orthophosphate + UDP-N-acetylmuramoyl-L-alanine (R03193, EC 6.3.2.8). Catalysed by UDP-N-acetylmuramate--alanine ligase: murC (RAS_03980).
- D-Allose 6-phosphate <=> D-Allulose 6-phosphate (R09030, EC 5.3.1.6). Catalysed by ribose 5-phosphate isomerase B: RAS_08770.
- Glutaminyl-tRNA <=> L-Glutamyl-tRNA(Gln). Glutaminyl-tRNA + L-Glutamate + Orthophosphate + ADP <=> L-Glutamyl-tRNA(Gln) + L-Glutamine + ATP + H2O (R03905, EC 6.3.5.7). Catalysed by aspartyl-tRNA(Asn)/glutamyl-tRNA(Gln) amidotransferase subunit A: gatA (RAS_02530); aspartyl-tRNA(Asn)/glutamyl-tRNA(Gln) amidotransferase subunit B: gatB (RAS_02520); aspartyl-tRNA(Asn)/glutamyl-tRNA(Gln) amidotransferase subunit C: gatC (RAS_02540).
- O-1-Alk-1-enyl-2-acyl-sn-glycero-3-phosphoethanolamine <=> 2-Acyl-1-(1-alkenyl)-sn-glycero-3-phosphate. O-1-Alk-1-enyl-2-acyl-sn-glycero-3-phosphoethanolamine + H2O <=> 2-Acyl-1-(1-alkenyl)-sn-glycero-3-phosphate + Ethanolamine (R07385, EC 3.1.4.4). Catalysed by phospholipase D: pld.
- L-Selenomethionine <=> Selenomethionyl-tRNA(Met). ATP + L-Selenomethionine + tRNA(Met) <=> AMP + Diphosphate + Selenomethionyl-tRNA(Met) (R04773, EC 6.1.1.10). Catalysed by methionyl-tRNA synthetase: metG (RAS_11780).
- L-Allothreonine <=> Glycine. L-Allothreonine <=> Glycine + Acetaldehyde (R06171, EC 4.1.2.48). Catalysed by threonine aldolase: RAS_p120, RAS_p130.
- Linamarin <=> Acetone cyanohydrin. Linamarin + H2O <=> Acetone cyanohydrin + beta-D-Glucose (R10040, EC 3.2.1.21). Catalysed by beta-glucosidase: RAS_12290.
- (S)-2-Aminobutanoate <=> 2-Oxobutanoate. (S)-2-Aminobutanoate + 2-Oxoglutarate <=> 2-Oxobutanoate + L-Glutamate (R10991, EC 2.6.1.42). Catalysed by branched-chain amino acid aminotransferase: ilvE.
- H. pylori KDO2-lipid IVA <=> Stearoyl-KDO2-lipid IVA. Octadecanoyl-[acyl-carrier protein] + H. pylori KDO2-lipid IVA <=> Stearoyl-KDO2-lipid IVA + Acyl-carrier protein (R12193, EC 2.3.1.-). Catalysed by Kdo2-lipid IVA lauroyltransferase/acyltransferase: RAS_12370.
- Daidzin <=> Daidzein. Daidzin + H2O <=> Daidzein + beta-D-Glucose (R13051, EC 3.2.1.21). Catalysed by beta-glucosidase: RAS_12290.
- Acyl-[acyl-carrier protein] + Malonyl-[acyl-carrier protein] <=> 3-Oxoacyl-[acyl-carrier protein] + CO2 + Acyl-carrier protein (R02768, EC 2.3.1.179). Catalysed by 3-oxoacyl-[acyl-carrier-protein] synthase II: RAS_13230.

## Other genes on the map
- petA (RAS_04250): ubiquinol-cytochrome c reductase iron-sulfur subunit [K00411; EC 7.1.1.8]
- petB (RAS_04260): cytochrome b [K00412]
- RAS_04280: cytochrome c [K00413]
- RAS_02240: acyl-CoA desaturase [K00507; EC 1.14.19.1]
- atpB (RAS_00430): ATP synthase subunit a [K02108]
- atpF (RAS_00400): ATP synthase subunit b [K02109]
- RAS_00410: F0F1 ATP synthase subunit B' [K02109]
- atpE (RAS_00420): ATP synthase subunit c [K02110]
- atpA (RAS_13710): ATP synthase subunit alpha [K02111; EC 7.1.2.2, 7.2.2.1]
- atpD (RAS_13690): ATP synthase subunit beta [K02112; EC 7.1.2.2, 7.2.2.1]
- atpH (RAS_13720): ATP synthase subunit delta [K02113]
- atpC (RAS_13680): ATP synthase epsilon chain [K02114]
- atpG (RAS_13700): ATP synthase gamma chain [K02115]
- ctaG (RAS_08710): cytochrome c oxidase assembly protein CtaG [K02258]
- ctaD (RAS_07060): putative cytochrome c oxidase subunit 1 [K02274; EC 7.1.1.9]
- ctaC (RAS_07020): putative cytochrome c oxidase subunit 2 [K02275; EC 7.1.1.9]
- ctaE (RAS_03060): putative cytochrome c oxidase subunit 3 [K02276; EC 7.1.1.9]
- RAS_09770: penicillin-binding protein [K03587; EC 3.4.16.4]
- mrcA (RAS_13770): penicillin-binding protein 1A [K05366; EC 2.4.99.28, 3.4.16.4]
- RAS_09730: penicillin-binding protein 2 [K05515; EC 3.4.16.4]
- RAS_07240: D-alanyl-D-alanine carboxypeptidase [K07258; EC 3.4.16.4]
- cycM (RAS_04050): cytochrome c family protein [K08738]

The pathway described above: Metabolic pathways - Rickettsia asiatica
KEGG pathway ras01100

## Modules complete in this genome
- Pyrimidine ribonucleotide biosynthesis, UMP => UDP/UTP,CDP/CTP (M00052)
- Deoxyribonucleotide biosynthesis, ADP/GDP/CDP/UDP => dATP/dGTP/dCTP/dUTP (M00053)
- NADH:quinone oxidoreductase, prokaryotes (M00144)
- Succinate dehydrogenase, prokaryotes (M00149)
- Citrate cycle, first carbon oxidation, oxaloacetate => 2-oxoglutarate (M00010)
- Citrate cycle, second carbon oxidation, 2-oxoglutarate => oxaloacetate (M00011)
- Citrate cycle (TCA cycle, Krebs cycle) (M00009)
- Cytochrome bc1 complex respiratory unit (M00151)
- Cytochrome c oxidase, prokaryotes (M00155)
- F-type ATPase, prokaryotes and chloroplasts (M00157)
- Fatty acid biosynthesis, elongation (M00083)
- Pyruvate oxidation, pyruvate => acetyl-CoA (M00307)
- Phosphatidylethanolamine (PE) biosynthesis, PA => PS => PE (M00093)
- CAM (Crassulacean acid metabolism), light (M00169)
- Lipoic acid biosynthesis, plants and bacteria, octanoyl-ACP => dihydrolipoyl-E2/H (M00881)
- Pyrimidine deoxyribonucleotide biosynthesis, UDP => dTTP (M00938)
- PreQ1 biosynthesis, GTP => 7-Aminomethyl-7-deazaguanine (M00988)

## Related pathways
- Glycolysis / Gluconeogenesis; Citrate cycle (TCA cycle); Fructose and mannose metabolism; Fatty acid biosynthesis; Fatty acid elongation; Fatty acid degradation; Ubiquinone and other terpenoid-quinone biosynthesis; Oxidative phosphorylation; Arginine biosynthesis; Purine metabolism; Pyrimidine metabolism; Alanine, aspartate and glutamate metabolism; Glycine, serine and threonine metabolism; Monobactam biosynthesis; Cysteine and methionine metabolism; Valine, leucine and isoleucine degradation; Valine, leucine and isoleucine biosynthesis; Lysine biosynthesis; Lysine degradation; Benzoate degradation; Tryptophan metabolism; Phenylalanine, tyrosine and tryptophan biosynthesis; Taurine and hypotaurine metabolism; Selenocompound metabolism; Cyanoamino acid metabolism; D-Amino acid metabolism; Glutathione metabolism; Starch and sucrose metabolism; Amino sugar and nucleotide sugar metabolism; Streptomycin biosynthesis; Lipopolysaccharide biosynthesis; O-Antigen nucleotide sugar biosynthesis; Peptidoglycan biosynthesis; Inositol phosphate metabolism; Glycerophospholipid metabolism; Pyruvate metabolism; Glyoxylate and dicarboxylate metabolism; Propanoate metabolism; Butanoate metabolism; One carbon pool by folate; Methane metabolism; Carbon fixation by Calvin cycle; Other carbon fixation pathways; Thiamine metabolism; Riboflavin metabolism; Nicotinate and nicotinamide metabolism; Pantothenate and CoA biosynthesis; Biotin metabolism; Lipoic acid metabolism; Folate biosynthesis; Porphyrin metabolism; Terpenoid backbone biosynthesis; Nitrogen metabolism; Degradation of flavonoids; Biosynthesis of various plant secondary metabolites; Biosynthesis of unsaturated fatty acids
